One subsystem of iCN718 strain model 470.2671, a genome-scale metabolic model of Acinetobacter baumannii strain 470.2671: 10 reactions and 8 genes.

1. Glutamine-fructose-6-phosphate transaminase, EC 2.6.1.16
   D-Fructose 6-phosphate + L-Glutamine -> D-Glucosamine 6-phosphate + L-Glutamate  (cytosol)
   Genes: ABAYE0089

2. Phosphoglucosamine mutase, EC 5.4.2.10
   D-Glucosamine 1-phosphate <-> D-Glucosamine 6-phosphate  (cytosol)
   Genes: ABAYE0167

3. Glucosamine-1-phosphate N-acetyltransferase, EC 2.3.1.157, 2.3.1.4
   Acetyl-CoA + D-Glucosamine 1-phosphate -> N-Acetyl-D-glucosamine 1-phosphate + Coenzyme A + H+  (cytosol)
   Genes: ABAYE0090

4. UDP-N-acetylglucosamine diphosphorylase, EC 2.7.7.23
   N-Acetyl-D-glucosamine 1-phosphate + H+ + UTP C9H11N2O15P3 <-> Diphosphate + UDP-N-acetyl-D-glucosamine  (cytosol)
   Genes: ABAYE0090

5. UDP-N-acetyl-D-glucosamine 2-epimerase (Hydrolysis), EC 3.2.1.183, 5.1.3.14, 5.1.3.7
   H2O + UDP-N-acetyl-D-glucosamine <-> N-Acetyl-D-mannosamine + H+ + UDP C9H11N2O12P2  (cytosol)
   Genes: ABAYE0969

6. UDP-N-acetylglucosamine 2-epimerase, EC 5.1.3.14
   UDP-N-acetyl-D-glucosamine <-> UDP-N-acetyl-D-mannosamine  (cytosol)
   Genes: ABAYE0969

7. UDP-N-acetyl-D-mannosamine oxidoreductase, EC 1.1.1.336
   H2O + 2 Nicotinamide adenine dinucleotide + UDP-N-acetyl-D-mannosamine -> 3 H+ + 2 Nicotinamide adenine dinucleotide - reduced + UDP-N-acetyl-D-mannosaminouronate  (cytosol)
   Genes: ABAYE3815

8. UDP-N-acetylglucosamine 1-carboxyvinyltransferase, EC 2.5.1.7
   Phosphoenolpyruvate + UDP-N-acetyl-D-glucosamine -> Phosphate + UDP-N-acetyl-3-O-(1-carboxyvinyl)-D-glucosamine  (cytosol)
   Genes: ABAYE3133

9. UDP-N-acetylenolpyruvoylglucosamine reductase, EC 1.3.1.98
   H+ + Nicotinamide adenine dinucleotide phosphate - reduced + UDP-N-acetyl-3-O-(1-carboxyvinyl)-D-glucosamine -> Nicotinamide adenine dinucleotide phosphate + UDP-N-acetylmuramate  (cytosol)
   Genes: ABAYE1526

10. Beta-N-acetylhexosaminidase, cytosol, EC 3.2.1.52
   N,N'-diacetylchitobiose + H2O -> 2 N-Acetyl-D-glucosamine  (cytosol)
   Genes: ABAYE3272

Subsystem: Aminosugars metabolism